Naphthalene degradation in Vibrio furnissii (strain DSM 14383 / NCTC 11218)
Subsystem of Path2Models BMID000000141685, a genome-scale metabolic model of Vibrio furnissii (strain DSM 14383 / NCTC 11218). It holds 2 reactions and 3 genes.
The model assigns no subsystems; reactions are grouped by the KEGG pathway of their KEGG reaction, so a group may be only a fragment of its pathway. Arrows are two-way because the pipeline did not curate directions.

1. 1-hydroxymethylnaphthalene:NAD+ oxidoreductase (MNXR16994_i), EC 1.1.1.1
   H(+) + NADH(2-) + 1-naphthaldehyde ⇌ (1-naphthyl)methanol + NAD(+)  (intracellular)
   Genes: vfu_A01296 or vfu_A02719 or vfu_B01416

2. (2-naphthyl)methanol:NAD+ oxidoreductase (MNXR12173_i), EC 1.1.1.1, 1.1.1.90
   H(+) + NADH(2-) + 2-naphthaldehyde ⇌ (2-naphthyl)methanol + NAD(+)  (intracellular)
   Genes: vfu_A01296 or vfu_A02719 or vfu_B01416

Genes: vfu_A01296, vfu_A02719, vfu_B01416